One subsystem of Path2Models BMID000000142478, a genome-scale metabolic model of Hydrogenobaculum sp. HO: 23 reactions and 27 genes.
The model assigns no subsystems; reactions are grouped by the KEGG pathway of their KEGG reaction, so a group may be only a fragment of its pathway. Arrows are two-way because the pipeline did not curate directions.

1. oxalosuccinate carboxy-lyase (2-oxoglutarate-forming), EC 1.1.1.41, 1.1.1.42, 4.1.1.-
   H(+) + oxalatosuccinate(3-) ⇌ CO(2) + 2-oxoglutarate  (intracellular)
   Genes: HydHO_1413

2. 2-oxoglutarate:ferredoxin oxidoreductase (decarboxylating), EC 1.2.7.3
   2 H(+) + CO(2) + 2 reduced ferredoxin + succinyl-CoA(5-) ⇌ CoA + 2 oxidized ferredoxin + 2-oxoglutarate  (intracellular)
   Genes: HydHO_0083 or HydHO_0525 or HydHO_1417 or HydHO_1418 or HydHO_0328 or HydHO_1229

3. Isocitrate:NAD+ oxidoreductase (decarboxylating), EC 1.1.1.286, 1.1.1.41
   NAD(+) + isocitrate(3-) ⇌ NADH(2-) + CO(2) + 2-oxoglutarate  (intracellular)
   Genes: HydHO_1413

4. R00621, EC 1.2.4.2
   2 H(+) + 2-oxoglutarate + Thiamine diphosphate ⇌ CO(2) + 3-Carboxy-1-hydroxypropyl-ThPP  (intracellular)
   Genes: HydHO_0083 or HydHO_0328 or HydHO_0525 or HydHO_1229 or HydHO_1417 or HydHO_1418

5. R03316, EC 1.2.4.2
   [Dihydrolipoyllysine-residue succinyltransferase] S-succinyldihydrolipoyllysine + Thiamine diphosphate ⇌ 3-Carboxy-1-hydroxypropyl-ThPP + Enzyme N6-(lipoyl)lysine  (intracellular)
   Genes: HydHO_0083 or HydHO_0328 or HydHO_0525 or HydHO_1229 or HydHO_1417 or HydHO_1418

6. enzyme N6-(dihydrolipoyl)lysine:NAD+ oxidoreductase, EC 1.8.1.4
   H(+) + NADH(2-) + Enzyme N6-(lipoyl)lysine ⇌ dihydrolipoylprotein + NAD(+)  (intracellular)
   Genes: HydHO_0328 or HydHO_1229 or HydHO_0083 or HydHO_0525 or HydHO_1417 or HydHO_1418 or HydHO_0041 or HydHO_0042 or HydHO_0043 or HydHO_0044 or HydHO_1613 or HydHO_1614 or HydHO_1615

7. succinyl-CoA:enzyme N6-(dihydrolipoyl)lysine S-succinyltransferase, EC 2.3.1.61
   dihydrolipoylprotein + succinyl-CoA(5-) ⇌ CoA + [Dihydrolipoyllysine-residue succinyltransferase] S-succinyldihydrolipoyllysine  (intracellular)
   Genes: HydHO_0083 or HydHO_0328 or HydHO_0525 or HydHO_1229 or HydHO_1417 or HydHO_1418

8. acetyl-CoA:enzyme N6-(dihydrolipoyl)lysine S-acetyltransferase, EC 2.3.1.12
   dihydrolipoylprotein + acetyl-CoA(4-) ⇌ CoA + [Dihydrolipoyllysine-residue acetyltransferase] S-acetyldihydrolipoyllysine  (intracellular)
   Genes: HydHO_0328 or HydHO_1229 or HydHO_0041 or HydHO_0042 or HydHO_0043 or HydHO_0044 or HydHO_1613 or HydHO_1614 or HydHO_1615

9. R03270, EC 1.2.4.1
   H(+) + [Dihydrolipoyllysine-residue acetyltransferase] S-acetyldihydrolipoyllysine + Thiamine diphosphate ⇌ 2-Hydroxyethyl-ThPP + Enzyme N6-(lipoyl)lysine  (intracellular)
   Genes: HydHO_0328 or HydHO_1229 or HydHO_0041 or HydHO_0042 or HydHO_0043 or HydHO_0044 or HydHO_1613 or HydHO_1614 or HydHO_1615

10. pyruvate:thiamin diphosphate acetaldehydetransferase (decarboxylating), EC 1.2.4.1, 2.2.1.6, 4.1.1.1
   H(+) + H(+) + pyruvate + Thiamine diphosphate ⇌ CO(2) + 2-Hydroxyethyl-ThPP  (intracellular)
   Genes: HydHO_1201 or HydHO_1202 or HydHO_0328 or HydHO_1229 or HydHO_0041 or HydHO_0042 or HydHO_0043 or HydHO_0044 or HydHO_1613 or HydHO_1614 or HydHO_1615

11. pyruvate:ferredoxin 2-oxidoreductase (CoA-acetylating), EC 1.2.7.-, 1.2.7.1
   H(+) + CO(2) + reduced ferredoxin + acetyl-CoA(4-) ⇌ CoA + oxidized ferredoxin + pyruvate  (intracellular)
   Genes: HydHO_0041 or HydHO_0042 or HydHO_0043 or HydHO_0044 or HydHO_1613 or HydHO_1614 or HydHO_1615 or HydHO_0328 or HydHO_1229

12. Pyruvate:carbon-dioxide ligase (ADP-forming), EC 6.4.1.1
   pyruvate + ATP + bicarbonate ⇌ H(+) + oxaloacetate + ADP + phosphate  (intracellular)
   Genes: HydHO_0620 or HydHO_1416

13. acetyl-CoA:oxaloacetate C-acetyltransferase (thioester-hydrolysing), EC 2.3.3.1, 2.3.3.3, 4.1.3.7
   H2O + acetyl-CoA(4-) + oxaloacetate ⇌ H(+) + CoA + citrate  (intracellular)
   Genes: HydHO_1362

14. citrate hydro-lyase (cis-aconitate-forming), EC 4.2.1.3, 4.2.1.4
   H2O + cis-aconitate(3-) ⇌ citrate  (intracellular)
   Genes: HydHO_0598

15. acetyl-CoA:oxaloacetate C-acetyltransferase [(pro-S)-carboxymethyl-forming, ADP-phosphorylating], EC 2.3.3.8, 4.1.3.6
   CoA + citrate + ATP ⇌ acetyl-CoA(4-) + oxaloacetate + ADP + phosphate  (intracellular)
   Genes: HydHO_1362

16. (S)-malate:NAD+ oxidoreductase, EC 1.1.1.299, 1.1.1.37, 1.1.1.38
   H(+) + NADH(2-) + oxaloacetate ⇌ NAD(+) + (S)-malate  (intracellular)
   Genes: HydHO_0597

17. (S)-malate hydro-lyase (fumarate-forming), EC 4.2.1.2
   H2O + fumarate(2-) ⇌ (S)-malate  (intracellular)
   Genes: HydHO_0483

18. Isocitrate:NADP+ oxidoreductase, EC 1.1.1.42
   H(+) + oxalatosuccinate(3-) + NADPH ⇌ NADP(+) + isocitrate(3-)  (intracellular)
   Genes: HydHO_1413

19. isocitrate hydro-lyase (cis-aconitate-forming), EC 4.2.1.3
   H2O + cis-aconitate(3-) ⇌ isocitrate(3-)  (intracellular)
   Genes: HydHO_0598

20. Succinate:CoA ligase (ADP-forming), EC 6.2.1.4, 6.2.1.5
   ADP + phosphate + succinyl-CoA(5-) ⇌ CoA + succinate(2-) + ATP  (intracellular)
   Genes: HydHO_0919 or HydHO_0920

21. Succinate:CoA ligase (GDP-forming), EC 6.2.1.4
   H(+) + CoA + succinate(2-) + GTP ⇌ GDP(2-) + phosphate + succinyl-CoA(5-)  (intracellular)
   Genes: HydHO_0919 or HydHO_0920

22. Succinate:CoA ligase (IDP-forming), EC 6.2.1.4
   H(+) + phosphate + IDP + succinyl-CoA(5-) ⇌ CoA + succinate(2-) + ITP(3-)  (intracellular)
   Genes: HydHO_0919 or HydHO_0920

23. Succinate:ubiquinone oxidoreductase, EC 1.3.5.1
   succinate(2-) + Ubiquinone ⇌ Ubiquinol + fumarate(2-)  (intracellular)
   Genes: HydHO_0304 or HydHO_0624 or HydHO_0737

Subsystem: Citrate cycle (TCA cycle)